P3_C8 (Mvgnu/glyclact): Exchange and demand reactions
Organism: an organism or community that the file does not name
15 reactions.

Boundary reactions, extracellular space, both ways: Trans 4 Hydroxy L proline; D-Allose; D-Galacturonate; Propanoyl phosphate; L-Rhamnose; Salicylate.

Boundary reactions, cytosol, leaves the system: P-Cresol; 4-Hydroxy-benzyl alcohol; 5'-deoxyribose; S-Adenosyl-4-methylthio-2-oxobutanoate; Heme O C49H56FeN4O5; Lipoate (protein bound); Molybdate; Oxamate; Siroheme.